Organism: Bos taurus
Category: Metabolic

Description:
A triglyceride (TG, triacylglycerol, TAG, or triacylglyceride) is an ester derived from glycerol and three fatty acids. Triglycerides are the main constituents of body fat in humans and other animals, as well as vegetable fat. They are also present in the blood to enable the bidirectional transference of adipose fat and blood glucose from the liver, and are a major component of human skin oils (Wikipedia). De novo biosynthesis of triglycerides is also known as the phosphatidic acid pathway, and it is mainly associated with the liver and adipose tissue. All membrane-localized enzymes are coloured dark green in the image. First, dihydroxyacetone phosphate (or glycerone phosphate) from glycolysis is used by the cytosolic enzyme glycerol-3-phosphate dehydrogenase [NAD(+)] to synthesize sn-glycerol 3-phosphate. Second, the mitochondrial outer membrane enzyme glycerol-3-phosphate acyltransferase esterifies an acyl-group to the sn-1 position of sn-glycerol 3-phosphate to form 1-acyl-sn-glycerol 3-phosphate (lysophosphatidic acid or LPA). The next three steps are localized to the endoplasmic reticulum membrane. The enzyme 1-acyl-sn-glycerol-3-phosphate acyltransferase converts LPA into phosphatidic acid (1,2-diacyl-sn-glycerol 3-phosphate) by esterifying an acyl-group to the sn-2 position of the glycerol backbone. Next, magnesium-dependent phosphatidate phosphatase catalyzes the conversion of phosphatidic acid into diacylglycerol. Last, the enzyme diacylglycerol O-acyltransferase synthesizes triacylglycerol from diacylglycerol and a fatty acyl-CoA.

Steps:
1. NADH + Dihydroxyacetone phosphate + Hydrogen Ion => NAD + Glycerol 3-phosphate; catalyst: Glycerol-3-phosphate dehydrogenase [NAD(+)], cytoplasmic (GPD1)
2. Eicosatetraenoyl-CoA + Glycerol 3-phosphate => Coenzyme A + LPA(20:4(8Z,11Z,14Z,17Z)/0:0); catalyst: Dihydroxyacetone phosphate acyltransferase (GNPAT)
3. Transport: LPA(20:4(8Z,11Z,14Z,17Z)/0:0) [Mitochondrial Outer Membrane] => LPA(20:4(8Z,11Z,14Z,17Z)/0:0) [Endoplasmic Reticulum Membrane]
4. Tetracosanoyl-CoA + LPA(20:4(8Z,11Z,14Z,17Z)/0:0) => Coenzyme A + PA(20:4(8Z,11Z,14Z,17Z)/24:0); catalyst: 1-acyl-sn-glycerol-3-phosphate acyltransferase alpha (AGPAT1)
5. Water + PA(20:4(8Z,11Z,14Z,17Z)/24:0) => DG(20:4(8Z,11Z,14Z,17Z)/24:0/0:0) + Phosphate; catalyst: Lipin 1 (LPIN1)
6. Nervonoyl-CoA + DG(20:4(8Z,11Z,14Z,17Z)/24:0/0:0) => Coenzyme A + TG(20:4(8Z,11Z,14Z,17Z)/24:0/24:1(15Z)); catalyst: Diacylglycerol O-acyltransferase 1 (DGAT1)

Linked pathways:
Glycolysis via Dihydroxyacetone phosphate

Proteins:
Glycerol-3-phosphate dehydrogenase [NAD(+)], cytoplasmic (GPD1, Q5EA88); Dihydroxyacetone phosphate acyltransferase (GNPAT, A4IF87); Lipin 1 (LPIN1, E1BPE8); Diacylglycerol O-acyltransferase 1 (DGAT1, Q8MK44); 1-acyl-sn-glycerol-3-phosphate acyltransferase alpha (AGPAT1, Q95JH2)

Metabolites:
Coenzyme A; DG(20:4(8Z,11Z,14Z,17Z)/24:0/0:0); Dihydroxyacetone phosphate; Eicosatetraenoyl-CoA; Glycerol 3-phosphate; Hydrogen Ion; LPA(20:4(8Z,11Z,14Z,17Z)/0:0); NAD; NADH; Nervonoyl-CoA; PA(20:4(8Z,11Z,14Z,17Z)/24:0); Phosphate; TG(20:4(8Z,11Z,14Z,17Z)/24:0/24:1(15Z)); Tetracosanoyl-CoA; Water

Pathway: De Novo Triacylglycerol Biosynthesis TG(20:4(8Z,11Z,14Z,17Z)/24:0/24:1(15Z)) (SMP0076929, PW077945)